One subsystem of AGORA2 Escherichia coli 93 001, a genome-scale metabolic model of Escherichia coli 93 001, version 2.01: 12 reactions and 20 genes.

1. D-Glutamate hydro-lyase (cyclizing)
   D-Glutamate ⇌ 5-Oxo-D-proline + Water  (cytosol)
   Genes: EC93001_RS19010

2. glutamate racemase, EC 5.1.1.3
   D-Glutamate ⇌ L-glutamate  (cytosol)
   Genes: 1005481.3.4952.peg
   MetaNetX MNXR31606

3. 4-aminobutyrate transaminase, EC 2.6.1.19
   4-Aminobutanoate + 2-Oxoglutarate ⇌ L-glutamate + Succinic semialdehyde  (cytosol)
   Genes: EC93001_RS19270 or EC93001_RS11290
   MetaNetX MNXR30569

4. L-Alanine Transaminase, EC 2.6.1.2
   2-Oxoglutarate + L-alanine ⇌ L-glutamate + Pyruvate  (cytosol)
   Genes: 1005481.3.3152.peg
   Rhea 19456; KEGG R00258; MetaNetX MNXR95698

5. ATP:L-glutamate 1-phosphotransferase
   ATP + L-glutamate + proton ⇌ ADP + L-Glutamyl 1-phosphate  (cytosol)
   Genes: WP_001301560.1 or EC93001_RS20725

6. Glutamine Synthetase, EC 6.3.1.2
   ATP + L-glutamate + Ammonium → ADP + L-glutamine + proton + hydrogenphosphate  (cytosol)
   Genes: 1005481.3.4840_18.peg
   Rhea 16172; KEGG R00253; MetaNetX MNXR100024

7. glutaminase, EC 1.4.1.13, 1.4.7.1, 3.5.1.2, 3.5.1.38, 4.3.3.6, 6.3.4.2, 6.3.5.2, 6.3.5.4, 6.3.5.5
   L-glutamine + Water → L-glutamate + Ammonium  (cytosol)
   Genes: 1005481.3.2240.peg or 1005481.3.776.peg
   Rhea 15892; KEGG R00256; MetaNetX MNXR100030

8. Glutamate Decarboxylase, EC 4.1.1.15
   L-glutamate + proton → 4-Aminobutanoate + Carbon dioxide  (cytosol)
   Genes: (EC93001_RS12200 or EC93001_RS23845) or (WP_001295380.1 or WP_000978640.1)
   Rhea 17788; KEGG R00261; MetaNetX MNXR95942

9. L-Glutamate:NADP+ oxidoreductase (transaminating), EC 1.4.1.13
   2 L-glutamate + Nicotinamide adenine dinucleotide phosphate ⇌ 2-Oxoglutarate + L-glutamine + proton + Nicotinamide adenine dinucleotide phosphate - reduced  (cytosol)
   Genes: (EC93001_RS19070 or EC93001_RS22240) and EC93001_RS22235
   MetaNetX MNXR31609

10. glutamate synthase (NADH2), EC 1.4.1.13
   2-Oxoglutarate + L-glutamine + proton + Nicotinamide adenine dinucleotide - reduced → 2 L-glutamate + Nicotinamide adenine dinucleotide  (cytosol)
   Genes: 1005481.3.4120_1.peg or 1005481.3.4121_2.peg
   MetaNetX MNXR31608

11. 1-pyrroline-5-carboxylate dehydrogenase, EC 1.5.1.12
   1-Pyrroline-5-carboxylate + 2 Water + Nicotinamide adenine dinucleotide → L-glutamate + proton + Nicotinamide adenine dinucleotide - reduced  (cytosol)
   Genes: EC93001_RS07760
   MetaNetX MNXR69619

12. 1-pyrroline-5-carboxylate dehydrogenase, EC 1.5.1.12
   L-Glutamate 5-semialdehyde + Water + Nicotinamide adenine dinucleotide → L-glutamate + 2 proton + Nicotinamide adenine dinucleotide - reduced  (cytosol)
   Genes: EC93001_RS07760
   MetaNetX MNXR32297

Genes: EC93001_RS19270, EC93001_RS11290, 1005481.3.3152.peg, WP_001301560.1, EC93001_RS20725, 1005481.3.4840_18.peg, EC93001_RS12200, EC93001_RS23845, WP_001295380.1, WP_000978640.1, EC93001_RS19010, 1005481.3.2240.peg, 1005481.3.776.peg, EC93001_RS19070, EC93001_RS22240, EC93001_RS22235, 1005481.3.4952.peg, 1005481.3.4120_1.peg, 1005481.3.4121_2.peg, EC93001_RS07760

Subsystem: Glutamate metabolism